One subsystem of Path2Models BMID000000142362, a genome-scale metabolic model of Neisseria meningitidis serogroup B / serotype 15 (strain H44/76): 6 reactions and 6 genes.
The model assigns no subsystems; reactions are grouped by the KEGG pathway of their KEGG reaction, so a group may be only a fragment of its pathway. Arrows are two-way because the pipeline did not curate directions.

reaction | equation | compartment | EC | gene rule | PMID
Hydrogen selenide:NADP+ oxidoreductase | 2 H(+) + 3 H2O + 3 NADP(+) + hydrogen selenide ⇌ 5 H(+) + selenous acid + 3 NADPH | intracellular | 1.8.1.2, 1.8.1.9 | NMBH4476_0891 | -
ATP:selenate adenylyltransferase | 2 H(+) + selenic acid + ATP ⇌ 2 H(+) + diphosphate(3-) + adenosine 5'-phosphoselenate | intracellular | 2.7.7.4 | NMBH4476_1019 or NMBH4476_1020 | -
Selenomethionine:tRNAMet ligase (AMP-forming) | diphosphate(3-) + AMP + Sem-tRNA(Met) ⇌ L-selenomethionine + ATP + tRNA(Met) | intracellular | 6.1.1.10 | NMBH4476_0030 | -
5-methyltetrahydropteroyltri-L-glutamate:L-selenohomocysteine Se-methyltransferase | 5 H(+) + L-selenomethionine + tetrahydropteroyltri-L-glutamate(4-) ⇌ 5 H(+) + selenohomocysteine + 5-methyltetrahydropteroyltri-L-glutamate(4-) | intracellular | 2.1.1.13, 2.1.1.14 | NMBH4476_1227 | -
Selenocystathionine L-homocysteine-lyase (deaminating) | 2 H(+) + NH4(+) + pyruvate + selenohomocysteine ⇌ 2 H(+) + L-selenocystathionine + H2O | intracellular | 4.4.1.8 | NMBH4476_1383 | -
methaneselenol:NADP+ oxidoreductase | 2 H2O + 2 NADP(+) + methylselenol ⇌ 2 H(+) + Methylselenic acid + 2 NADPH | intracellular | 1.8.1.9 | NMBH4476_0891 | -

Subsystem: Selenocompound metabolism